Glycerophospholipid metabolism in Wohlfahrtiimonas chitiniclastica
Subsystem of 400946.13 (emmamglass/ProbioticsAndWomensHealth), a genome-scale metabolic model of Wohlfahrtiimonas chitiniclastica. It holds 15 reactions and 16 genes.
The model file names no subsystems; reactions are grouped by the subsystem or pathway that their identifiers have in BiGG, VMH, KEGG or MetaCyc, so a group may be only a fragment of its pathway.
Identifiers like lbl:LBL_1850 are KEGG genes, often of other species, which seem to stand in for this genome's matching genes.

reaction | equation | compartment | EC | gene rule | PMID
rxn06090_c: Phsophatidyl-L-serine carboxy-lyase | ps_BS + H+ ⇌ Phosphatidylethanolamine + CO2 | cytosol | 4.1.1.65 | lbl:LBL_1850 or haa:A5892_07595 or lst:LSS_02669 | -
rxn06086_c: Phosphatidylethanolamine phosphatidohydrolase | H2O + Phosphatidylethanolamine ⇌ H+ + Aminoethanol + 1,2-diacyl-sn-glycerol 3-phosphate | cytosol | 3.1.4.4 | fsi:Flexsi_0525 | -
rxn05963_c: Phosphatidylcholine phosphatidohydrolase | Lecithin + H2O ⇌ Choline + H+ + 1,2-diacyl-sn-glycerol 3-phosphate | cytosol | 3.1.4.4 | fsi:Flexsi_0525 | -
rxn06043_c: CTP:phosphatidate cytidyltransferase | CTP + 1,2-diacyl-sn-glycerol 3-phosphate ⇌ PPi + CDP-diacylglycerol | cytosol | 2.7.7.41 | gpb:HDN1F_28250 or opf:CBP31_05355 | -
rxn06045_c: CDPdiacylglycerol:sn-glycerol-3-phosphate 3-phosphatidyltransferase | Glycerol-3-phosphate + CDP-diacylglycerol ⇌ CMP + H+ + Phosphatidylglycerophosphate | cytosol | 2.7.8.5 | mej:Q7A_2640 or emo:DM558_09940 | -
rxn06080_c: Phosphatidylglycerophosphate phosphohydrolase | Phosphatidylglycerophosphate + H2O ⇌ Phosphate + Phosphatidylglycerol | cytosol | 3.1.3.27 | hpit:NCTC13334_01777 or hco:LOKO_00746 | -
rxn07267_c: cardiolipin synthase | 2 Phosphatidylglycerol ⇌ Cardiolipin + Glycerol | cytosol | 2.7.8.- | xph:XppCFBP6546_13635 or fop:FNB79_15995 | -
rxn06091_c: S-Adenosyl-L-methionine:phosphatidylethanolamine N-methyltransferase | S-Adenosyl-L-methionine + Phosphatidylethanolamine ⇌ Phosphatidyl-N-methylethanolamine + S-Adenosyl-homocysteine + H+ | cytosol | 2.1.1.17 | pms:KNP414_06519 | -
rxn32753_c: S-Adenosyl-L-Methionine:Phosphatidyl-N-Dimethylethanolamine N-Methyltransferase | Phosphatidyl-N-dimethylethanolamine + S-Adenosyl-L-methionine ⇌ S-Adenosyl-homocysteine + H+ + Lecithin | cytosol | 2.1.1.71 | pms:KNP414_06519 | -
rxn33063_c: Phosphatidyl-N-Methylethanolamine N-Methyltransferase | S-Adenosyl-L-methionine + Phosphatidyl-N-methylethanolamine ⇌ S-Adenosyl-homocysteine + H+ + Phosphatidyl-N-dimethylethanolamine | cytosol | 2.1.1.71 | pms:KNP414_06519 | -
rxn06092_c: CDPethanolamine:1,2-diacylglycerol ethanolaminephosphotransferase | CDPethanolamine + 1,2-Diacyl-sn-glycerol ⇌ CMP + H+ + Phosphatidylethanolamine | cytosol | 2.7.8.1 | - | -
rxn28327_c: RXN-6841 | Glycerol-3-phosphate + FAD ⇌ Glycerone-phosphate + FADH2 | cytosol | 1.1.5.3, 1.1.99.5 | crs:FQB35_11585 or smus:C7J88_01380 | -
rxn37873_c: 1.1.1.8-RXN | NAD + Glycerol-3-phosphate ⇌ NADH + H+ + Glycerone-phosphate | cytosol | 1.1.1.8, 1.1.1.94 | lcj:NCTC11976_01318 | -
rxn31786_c: Glycerol-3-Phosphate Dehydrogenase (Nad(P)+)-(Nadp) | NADP + Glycerol-3-phosphate ⇌ NADPH + H+ + Glycerone-phosphate | cytosol | 1.1.1.94 | lcj:NCTC11976_01318 | -
rxn00621_c: CTP:sn-glycerol-3-phosphate cytidylyltransferase | CTP + Glycerol-3-phosphate ⇌ CDPglycerol + PPi | cytosol | 2.7.7.39 | - | -